Path2Models BMID000000140312: Fructose and mannose metabolism
Organism: Brachyspira hyodysenteriae (strain ATCC 49526 / WA1)
22 reactions and 36 genes.
The model assigns no subsystems; reactions are grouped by the KEGG pathway of their KEGG reaction, so a group may be only a fragment of its pathway. Arrows are two-way because the pipeline did not curate directions.

- D-fructofuranose 1,6-bisphosphate(4-) ⇌ D-glyceraldehyde 3-phosphate + glycerone phosphate in the intracellular. D-fructose-1,6-bisphosphate D-glyceraldehyde-3-phosphate-lyase (glycerone-phosphate-forming) (EC 4.1.2.13), encoded by BHWA1_00731 or BHWA1_01769 or MetaCyc_GJI7_729_MONOMER.
- glycerone phosphate ⇌ D-glyceraldehyde 3-phosphate in the intracellular. D-glyceraldehyde-3-phosphate aldose-ketose-isomerase (EC 5.3.1.1), encoded by BHWA1_01242 or MetaCyc_GJI7_1236_MONOMER.
- D-glyceraldehyde + glycerone phosphate ⇌ D-fructofuranose 1-phosphate(2-) in the intracellular. D-Fructose 1-phosphate D-glyceraldehyde-3-phosphate-lyase (EC 4.1.2.13), encoded by BHWA1_00731 or BHWA1_01769 or MetaCyc_GJI7_729_MONOMER.
- 2 H(+) + Protein histidine + D-fructofuranose 1-phosphate(2-) ⇌ beta-D-fructofuranose + Protein N(pi)-phospho-L-histidine in the intracellular. Protein-N(pai)-phosphohistidine:sugar N(pai)-phosphotransferase (EC 2.7.1.69), encoded by BHWA1_01009.
- 2 H(+) + D-mannopyranose 6-phosphate(2-) + Protein histidine ⇌ D-mannopyranose + Protein N(pi)-phospho-L-histidine in the intracellular. Protein-N(pai)-phosphohistidine:sugar N(pai)-phosphotransferase (EC 2.7.1.69), encoded by BHWA1_01755 or BHWA1_01759 or BHWA1_01760 or BHWA1_01761 or BHWA1_01902.
- H(+) + D-mannopyranose 6-phosphate(2-) + ADP ⇌ D-mannopyranose + ATP in the intracellular. ATP:D-mannose 6-phosphotransferase (EC 2.7.1.1, 2.7.1.7), encoded by BHWA1_01755 or BHWA1_01759 or BHWA1_01760 or BHWA1_01761 or BHWA1_01902.
- H(+) + ADP + beta-D-fructofuranose 6-phosphate(2-) ⇌ beta-D-fructofuranose + ATP in the intracellular. ATP:D-fructose 6-phosphotransferase (EC 2.7.1.1, 2.7.1.4), encoded by BHWA1_00743.
- H(+) + ADP + D-fructofuranose 1-phosphate(2-) ⇌ beta-D-fructofuranose + ATP in the intracellular. ATP:D-fructose 1-phosphotransferase (EC 2.7.1.3), encoded by BHWA1_01009.
- H(+) + D-fructofuranose 1,6-bisphosphate(4-) + ADP ⇌ ATP + D-fructofuranose 1-phosphate(2-) in the intracellular. ATP:D-fructose-1-phosphate 6-phosphotransferase (EC 2.7.1.56), encoded by BHWA1_01008 or BHWA1_01536 or MetaCyc_GJI7_1003_MONOMER or MetaCyc_GJI7_1527_MONOMER.
- (S)-lactaldehyde + glycerone phosphate ⇌ L-fuculose 1-phosphate(2-) in the intracellular. L-Fuculose-1-phosphate lactaldehyde-lyase (EC 4.1.2.17), encoded by BHWA1_00758 or MetaCyc_GJI7_756_MONOMER.
- H(+) + D-fructofuranose 1,6-bisphosphate(4-) + ADP ⇌ ATP + beta-D-fructofuranose 6-phosphate(2-) in the intracellular. ATP:D-fructose-6-phosphate 1-phosphotransferase (EC 2.7.1.11), encoded by BHWA1_02459 or BHWA1_01708 or MetaCyc_GJI7_2445_MONOMER.
- H2O + D-fructofuranose 1,6-bisphosphate(4-) ⇌ beta-D-fructofuranose 6-phosphate(2-) + phosphate in the intracellular. D-Fructose-1,6-bisphosphate 1-phosphohydrolase (EC 3.1.3.11), encoded by BHWA1_01708 or BHWA1_02459 or MetaCyc_GJI7_1699_MONOMER.
- beta-D-fructofuranose 6-phosphate(2-) ⇌ D-mannopyranose 6-phosphate(2-) in the intracellular. D-mannose-6-phosphate aldose-ketose-isomerase (EC 5.3.1.8), encoded by BHWA1_00199 or MetaCyc_GJI7_199_MONOMER.
- alpha-D-mannose 1-phosphate(2-) ⇌ D-mannopyranose 6-phosphate(2-) in the intracellular. D-mannose 6-phosphate 1,6-phosphomutase (EC 5.4.2.8), encoded by BHWA1_02285 or BHWA1_02645 or MetaCyc_GJI7_2271_MONOMER or MetaCyc_GJI7_2629_MONOMER.
- H(+) + D-fructofuranose 1,6-bisphosphate(4-) + phosphate ⇌ diphosphate(3-) + beta-D-fructofuranose 6-phosphate(2-) in the intracellular. diphosphate:D-fructose-6-phosphate 1-phosphotransferase (EC 2.7.1.90), encoded by BHWA1_01708 or BHWA1_02459 or MetaCyc_GJI7_2445_MONOMER.
- H2O + beta-D-fructofuranose 2,6-bisphosphate(4-) ⇌ beta-D-fructofuranose 6-phosphate(2-) + phosphate in the intracellular. beta-D-fructose-2,6-bisphosphate 2-phosphohydrolase (EC 3.1.3.25, 3.1.3.46), encoded by MetaCyc_GJI7_1348_MONOMER.
- H(+) + GTP + alpha-D-mannose 1-phosphate(2-) ⇌ diphosphate(3-) + GDP-alpha-D-mannose in the intracellular. GTP:alpha-D-mannose-1-phosphate guanylyltransferase (EC 2.7.7.13), encoded by BHWA1_02175 or MetaCyc_GJI7_2162_MONOMER.
- H2O + GDP-4-dehydro-6-deoxy-alpha-D-mannose(2-) ⇌ GDP-alpha-D-mannose in the intracellular. GDP-mannose 4,6-hydro-lyase (GDP-4-dehydro-6-deoxy-D-mannose-forming) (EC 4.2.1.47), encoded by BHWA1_00145 or MetaCyc_GJI7_145_MONOMER.
- H(+) + GDP-alpha-D-mannose + phosphate ⇌ H(+) + GDP(2-) + alpha-D-mannose 1-phosphate(2-) in the intracellular. GDP:D-mannose-1-phosphate guanylyltransferase (EC 2.7.7.22), encoded by BHWA1_02175 or MetaCyc_GJI7_2162_MONOMER.
- H2O + 2 NAD(+) + GDP-alpha-D-mannose ⇌ 3 H(+) + 2 NADH(2-) + GDP-D-mannuronate in the intracellular. GDP-D-mannose:NAD+ 6-oxidoreductase (EC 1.1.1.132), encoded by MetaCyc_GJI7_1684_MONOMER.
- H(+) + GDP-4-dehydro-6-deoxy-alpha-D-mannose(2-) + NADPH ⇌ GDP-beta-L-fucose(2-) + NADP(+) in the intracellular. GDP-L-fucose:NADP+ 4-oxidoreductase (3,5-epimerizing) (EC 1.1.1.271), encoded by BHWA1_00144 or MetaCyc_GJI7_144_MONOMER.
- L-rhamnofuranose ⇌ L-rhamnopyranose in the intracellular. R02438, no gene assigned.

Genes: BHWA1_00731, BHWA1_01769, MetaCyc_GJI7_729_MONOMER, BHWA1_01242, MetaCyc_GJI7_1236_MONOMER, BHWA1_02459, BHWA1_01708, MetaCyc_GJI7_2445_MONOMER, MetaCyc_GJI7_1699_MONOMER, BHWA1_01009, BHWA1_01755, BHWA1_01759, BHWA1_01760, BHWA1_01761, BHWA1_01902, BHWA1_00743, BHWA1_00199, MetaCyc_GJI7_199_MONOMER, BHWA1_02285, BHWA1_02645, MetaCyc_GJI7_2271_MONOMER, MetaCyc_GJI7_2629_MONOMER, BHWA1_00144, MetaCyc_GJI7_144_MONOMER, BHWA1_00145, MetaCyc_GJI7_145_MONOMER, BHWA1_02175, MetaCyc_GJI7_2162_MONOMER, BHWA1_01008, BHWA1_01536, MetaCyc_GJI7_1003_MONOMER, MetaCyc_GJI7_1527_MONOMER, BHWA1_00758, MetaCyc_GJI7_756_MONOMER, MetaCyc_GJI7_1684_MONOMER, MetaCyc_GJI7_1348_MONOMER